One subsystem of Path2Models BMID000000141082, a genome-scale metabolic model of Melissococcus plutonius (strain ATCC 35311 / CIP 104052 / LMG 20360 / NCIMB 702443): 27 reactions and 30 genes.
The model assigns no subsystems; reactions are grouped by the KEGG pathway of their KEGG reaction, so a group may be only a fragment of its pathway. Arrows are two-way because the pipeline did not curate directions.

- alpha-D-glucose 6-phosphate(2-) <-> alpha-D-glucose 1-phosphate(2-) in the intracellular. alpha-D-Glucose 1-phosphate 1,6-phosphomutase (EC 5.4.2.10, 5.4.2.2, 5.4.2.5, 5.4.2.6, 5.4.2.8), encoded by MPTP_1238 or MetaCyc_GH20_1238_MONOMER.
- H(+) + diphosphate(3-) + UDP-D-glucose(2-) <-> H(+) + UTP (3-) + alpha-D-glucose 1-phosphate(2-) in the intracellular. UTP:alpha-D-glucose-1-phosphate uridylyltransferase (EC 2.7.7.9), encoded by MPTP_0934 or MetaCyc_GH20_934_MONOMER.
- alpha-D-galactose 1-phosphate(2-) + UDP-D-glucose(2-) <-> alpha-D-glucose 1-phosphate(2-) + UDP-alpha-D-galactose in the intracellular. UDP-glucose:alpha-D-galactose-1-phosphate uridylyltransferase (EC 2.7.7.12), encoded by MPTP_0609 or MetaCyc_GH20_609_MONOMER.
- UDP-D-glucose(2-) <-> UDP-alpha-D-galactose in the intracellular. UDP-glucose 4-epimerase (EC 5.1.3.2), encoded by MPTP_0529 or MPTP_0608 or MPTP_0827 or MetaCyc_GH20_529_MONOMER or MetaCyc_GH20_608_MONOMER or MetaCyc_GH20_827_MONOMER.
- H(+) + diphosphate(3-) + UDP-alpha-D-galactose <-> H(+) + UTP (3-) + alpha-D-galactose 1-phosphate(2-) in the intracellular. UTP:alpha-D-galactose-1-phosphate uridylyltransferase (EC 2.7.7.10), encoded by MPTP_0609 or MetaCyc_GH20_609_MONOMER.
- H(+) + alpha-D-galactose 1-phosphate(2-) + ADP <-> ATP + D-galactopyranose in the intracellular. ATP:D-galactose 1-phosphotransferase (EC 2.7.1.6), encoded by MPTP_0607.
- raffinose + D-galactopyranose <-> stachyose + H2O in the intracellular. R03634 (EC 3.2.1.22), encoded by MPTP_0449.
- melibiose + D-galactopyranose <-> manninotriose + H2O in the intracellular. R05549 (EC 3.2.1.22), encoded by MPTP_0449.
- H2O + raffinose <-> sucrose + D-galactopyranose in the intracellular. Raffinose galactohydrolase (EC 3.2.1.22), encoded by MPTP_0449.
- H2O + 3-beta-D-galactosyl-sn-glycerol <-> alditol + D-galactopyranose in the intracellular. Galactosylglycerol galactohydrolase (EC 3.2.1.22), encoded by MPTP_0449.
- H2O + Epimelibiose <-> D-mannopyranose + D-galactopyranose in the intracellular. Epimelibiose galactohydrolase (EC 3.2.1.22), encoded by MPTP_0449.
- H2O + 1-O-β-D-glucopyranosyl-D-mannitol <-> D-glucitol + D-galactopyranose in the intracellular. Melibiitol galactohydrolase (EC 3.2.1.22), encoded by MPTP_0449.
- H2O + alpha-D-galactosyl-(1->3)-1D-myo-inositol <-> myo-inositol + D-galactopyranose in the intracellular. 3-O-alpha-D-Galactosyl-1D-myo-inositol galactohydrolase (EC 3.2.1.22), encoded by MPTP_0449.
- H2O + galactan <-> galactan + D-galactopyranose in the intracellular. Galactan galactohydrolase (EC 3.2.1.23), encoded by MPTP_0030 or MPTP_0413.
- melibiose + H2O <-> D-glucopyranose + D-galactopyranose in the intracellular. melibiose galactohydrolase (EC 3.2.1.20, 3.2.1.22), encoded by MPTP_0449.
- sucrose + H2O <-> beta-D-fructofuranose + D-glucopyranose in the intracellular. sucrose glucohydrolase (EC 3.2.1.10, 3.2.1.20, 3.2.1.26, 3.2.1.48), encoded by MPTP_0966.
- 2 H(+) + D-tagatose 1,6-bisphosphate + UDP <-> UTP (3-) + D-tagatofuranose 6-phosphate(2-) in the intracellular. UTP:D-Tagatose 6-phosphate 1-phosphotransferase (EC 2.7.1.11), encoded by MPTP_1341 or MPTP_0368.
- H(+) + D-tagatose 1,6-bisphosphate + ADP <-> ATP + D-tagatofuranose 6-phosphate(2-) in the intracellular. ATP:D-tagatose-6-phosphate 1-phosphotransferase (EC 2.7.1.11, 2.7.1.144, 2.7.1.145, 2.7.1.56), encoded by MPTP_0368 or MPTP_1341 or MetaCyc_GH20_368_MONOMER or MetaCyc_GH20_656_MONOMER.
- 2 H(+) + D-tagatose 1,6-bisphosphate + CDP <-> CTP(3-) + D-tagatofuranose 6-phosphate(2-) in the intracellular. CTP:D-Tagatose 6-phosphate 1-phosphotransferase (EC 2.7.1.11), encoded by MPTP_1341 or MPTP_0368.
- 2 H(+) + D-tagatose 1,6-bisphosphate + IDP <-> ITP(3-) + D-tagatofuranose 6-phosphate(2-) in the intracellular. ITP:D-Tagatose 6-phosphate 1-phosphotransferase (EC 2.7.1.11), encoded by MPTP_1341 or MPTP_0368.
- D-tagatofuranose 6-phosphate(2-) <-> D-galactose 6-phosphate in the intracellular. D-Galactose 6-phosphate ketol-isomerase (EC 5.3.1.26), encoded by MPTP_0366 or MetaCyc_GH20_366_MONOMER.
- H2O + lactose 6-phosphate <-> beta-D-glucose + D-galactose 6-phosphate in the intracellular. Lactose 6-phosphate 6-phosphogalactohydrolase (EC 3.2.1.85), encoded by MetaCyc_GH20_791_MONOMER.
- UDP-alpha-D-galactose <-> UDP-alpha-D-galactofuranose in the intracellular. UDP-D-galactopyranose furanomutase (EC 5.4.99.9), no gene assigned.
- H(+) + alpha-D-glucose 6-phosphate(2-) + ADP <-> ATP + alpha-D-glucose in the intracellular. ATP:alpha-D-glucose 6-phosphotransferase (EC 2.7.1.1, 2.7.1.2), encoded by MPTP_0603.
- H2O + alpha-D-glucose 6-phosphate(2-) <-> phosphate + alpha-D-glucose in the intracellular. alpha-D-Glucose 6-phosphate phosphohydrolase (EC 3.1.3.9), encoded by MPTP_0603.
- D-tagatose 1,6-bisphosphate <-> D-glyceraldehyde 3-phosphate + glycerone phosphate in the intracellular. D-tagatose 1,6-bisphosphate D-glyceraldehyde-3-phosphate-lyase (glycerone-phosphate-forming) (EC 4.1.2.40), encoded by MPTP_0369 or MPTP_0412 or MetaCyc_GH20_369_MONOMER or MetaCyc_GH20_412_MONOMER.
- H2O + N-acetyl-D-galactosamine 6-phosphate <-> acetate + D-galactosamine 6-phosphate in the intracellular. N-acetyl-D-galactosamine 6-phosphate amidohydrolase (EC 3.5.1.25), encoded by MetaCyc_GH20_970_MONOMER.

Genes: MPTP_1238, MetaCyc_GH20_1238_MONOMER, MPTP_0603, MPTP_0934, MetaCyc_GH20_934_MONOMER, MPTP_0449, MPTP_0368, MPTP_1341, MetaCyc_GH20_368_MONOMER, MetaCyc_GH20_656_MONOMER, MPTP_0369, MPTP_0412, MetaCyc_GH20_369_MONOMER, MetaCyc_GH20_412_MONOMER, MPTP_0966, MPTP_0529, MPTP_0608, MPTP_0827, MetaCyc_GH20_529_MONOMER, MetaCyc_GH20_608_MONOMER, MetaCyc_GH20_827_MONOMER, MPTP_0609, MetaCyc_GH20_609_MONOMER, MPTP_0607, MPTP_0030, MPTP_0413, MPTP_0366, MetaCyc_GH20_366_MONOMER, MetaCyc_GH20_791_MONOMER, MetaCyc_GH20_970_MONOMER

Subsystem: Galactose metabolism